# Carbon fixation in photosynthetic organisms - Escherichia coli O150:H5 SE15 (commensal)
KEGG pathway ese00710
Organism: Escherichia coli O150:H5 SE15 (commensal) (Prokaryotes > Bacteria > Enterobacteria > Escherichia)
Derived from the reference map by orthology, which does not show that the pathway is active here.
Class: Metabolism > Energy metabolism

[CAM (Crassulacean acid metabolism), dark (module M00168, complete in this genome)]
(1) Phosphoenolpyruvate + CO2 => Oxaloacetate. Orthophosphate + Oxaloacetate <=> H2O + Phosphoenolpyruvate + CO2 (R00345, EC 4.1.1.31). Catalysed by phosphoenolpyruvate carboxylase: ECSF_3817.
(2) Oxaloacetate => (S)-Malate. (S)-Malate + NAD+ <=> Oxaloacetate + NADH + H+ (R00342, EC 1.1.1.37). Catalysed by malate dehydrogenase: ECSF_3060.

[Reductive pentose phosphate cycle (Calvin cycle) (module M00165, partly present)]
(1) CO2 + D-Ribulose 1,5-bisphosphate => 3-Phospho-D-glycerate. Reaction R00024. No gene is listed for this step.
(2) 3-Phospho-D-glycerate => 3-Phospho-D-glyceroyl phosphate. ATP + 3-Phospho-D-glycerate <=> ADP + 3-Phospho-D-glyceroyl phosphate (R01512, EC 2.7.2.3). Catalysed by phosphoglycerate kinase: ECSF_2718.
(3) 3-Phospho-D-glyceroyl phosphate => D-Glyceraldehyde 3-phosphate. D-Glyceraldehyde 3-phosphate + Orthophosphate + NAD+ <=> 3-Phospho-D-glyceroyl phosphate + NADH + H+ (R01061, EC 1.2.1.12). Catalysed by glyceraldehyde 3-phosphate dehydrogenase (phosphorylating): ECSF_1640, ECSF_1344.
(4) D-Glyceraldehyde 3-phosphate <=> Glycerone phosphate (R01015, EC 5.3.1.1). Catalysed by triosephosphate isomerase (TIM): ECSF_3779.
(5) D-Glyceraldehyde 3-phosphate + Glycerone phosphate => D-Fructose 1,6-bisphosphate. D-Fructose 1,6-bisphosphate <=> Glycerone phosphate + D-Glyceraldehyde 3-phosphate (R01068, EC 4.1.2.13). Catalysed by fructose-bisphosphate aldolase, class II: ECSF_2717, ECSF_3494, ECSF_3495; fructose-bisphosphate aldolase, class I: ECSF_1979.
(6) D-Fructose 1,6-bisphosphate => D-Fructose 6-phosphate. D-Fructose 1,6-bisphosphate + H2O <=> D-Fructose 6-phosphate + Orthophosphate (R00762, EC 3.1.3.11). Catalysed by fructose-1,6-bisphosphatase II: ECSF_3785, ECSF_2727; fructose-1,6-bisphosphatase I: ECSF_4121.
(7) D-Fructose 6-phosphate + D-Glyceraldehyde 3-phosphate <=> D-Erythrose 4-phosphate + D-Xylulose 5-phosphate (R01067, EC 2.2.1.1). Catalysed by transketolase: ECSF_2733, ECSF_2317, ECSF_0521, ECSF_0522, ECSF_3672.
(8) D-Erythrose 4-phosphate + Glycerone phosphate => Sedoheptulose 1,7-bisphosphate. Sedoheptulose 1,7-bisphosphate <=> Glycerone phosphate + D-Erythrose 4-phosphate (R01829, EC 4.1.2.13). Catalysed by fructose-bisphosphate aldolase, class II: ECSF_2717, ECSF_3494, ECSF_3495; fructose-bisphosphate aldolase, class I: ECSF_1979.
(9) From the product of step 7: D-Erythrose 4-phosphate + D-Fructose 6-phosphate => Sedoheptulose 7-phosphate + D-Glyceraldehyde 3-phosphate. Sedoheptulose 7-phosphate + D-Glyceraldehyde 3-phosphate <=> D-Erythrose 4-phosphate + D-Fructose 6-phosphate (R08575, EC 2.2.1.2). Catalysed by transaldolase: ECSF_0008, ECSF_2316.
(10) From the product of step 8: Sedoheptulose 1,7-bisphosphate => Sedoheptulose 7-phosphate. Reaction R01845. No gene is listed for this step.
(11) Sedoheptulose 7-phosphate + D-Glyceraldehyde 3-phosphate <=> D-Ribose 5-phosphate + D-Xylulose 5-phosphate (R01641, EC 2.2.1.1). Catalysed by transketolase: ECSF_2733, ECSF_2317, ECSF_0521, ECSF_0522, ECSF_3672.
(12) D-Ribose 5-phosphate <=> D-Ribulose 5-phosphate (R01056, EC 5.3.1.6). Catalysed by ribose 5-phosphate isomerase A: ECSF_2707; ribose 5-phosphate isomerase B: ECSF_3971.
(13) From the product of step 11: D-Xylulose 5-phosphate => D-Ribulose 5-phosphate. D-Ribulose 5-phosphate <=> D-Xylulose 5-phosphate (R01529, EC 5.1.3.1). Catalysed by ribulose-phosphate 3-epimerase: ECSF_3207.
(14) D-Ribulose 5-phosphate => D-Ribulose 1,5-bisphosphate. ATP + D-Ribulose 5-phosphate <=> ADP + D-Ribulose 1,5-bisphosphate (R01523, EC 2.7.1.19). Catalysed by phosphoribulokinase: ECSF_3182.

[Further reactions]
  Oxaloacetate => Phosphoenolpyruvate. ATP + Oxaloacetate <=> ADP + Phosphoenolpyruvate + CO2 (R00341, EC 4.1.1.49). Catalysed by phosphoenolpyruvate carboxykinase (ATP): ECSF_3225.
  (S)-Malate <=> Pyruvate + CO2. (S)-Malate + NADP+ <=> Pyruvate + CO2 + NADPH + H+ (R00216, EC 1.1.1.40). Catalysed by malate dehydrogenase (oxaloacetate-decarboxylating)(NADP+): ECSF_2315.

[Modules complete in this genome]
  CAM (Crassulacean acid metabolism), dark (M00168)
